Reactions with no subsystem in an organism or community that the file does not name
Subsystem of Paenibacillus Central Carbon Metabolism (QTB-HHU/Paenibacillus), a genome-scale metabolic model of an organism or community that the file does not name. It holds 79 reactions and 2 genes.

- cellobiose + 12 Placeholder for Carbon Uptake → cellobiose in the STD. TEC_CELLOBIOSE, no gene assigned.
- β-D-glucose + 6 Placeholder for Carbon Uptake → β-D-glucose in the STD. TEC_GLC, no gene assigned.
- β-D-glucose ⇌ β-D-fructofuranose in the STD. xylose isomerase, no gene assigned.
- glycerol + 3 Placeholder for Carbon Uptake → glycerol in the STD. TEC_GLYCEROL, no gene assigned.
- α-D-xylopyranose + 5 Placeholder for Carbon Uptake → α-D-xylopyranose in the STD. TEC_XYLOSE, no gene assigned.
- BDOH → 4 Placeholder for Carbon output measurements + BUTANEDIOL in the STD. TCE_BUTANEDIOL, no gene assigned.
- H+ + acetate ⇌ Conserved Quantity of External Protons representing pH + 2 Placeholder for Carbon output measurements + acetate in the STD. TCE_ACET, no gene assigned.
- 2 Placeholder for Carbon output measurements + acetate → H+ + acetate in the STD. TCE_ACETimp, no gene assigned.
- n-butanoate + H+ → Conserved Quantity of External Protons representing pH + 4 Placeholder for Carbon output measurements + n-butanoate in the STD. TCE_BUTYRIC_ACID, no gene assigned.
- Conserved Quantity of External Protons representing pH + nitrate → nitrate + H+ in the STD. TEC_NITRATE, no gene assigned.
- 2 NADH + 2 nitrate + 6 phosphate + 6 ADP + 8 H+ → 8 H2O + 2 nitrite + 2 NAD+ + 6 ATP in the STD. E-TransferChain, no gene assigned.
- (S)-malate + NAD+ → NADH + pyruvate + CO2 in the STD. 1.1.1.39-RXN, no gene assigned.
- CO2 → Placeholder for Carbon output measurements + CO2 in the STD. TCE_CARBON-DIOXIDE, no gene assigned.
- NADH + L-serine + CO2 + H+ + ammonia ⇌ H2O + 2 glycine + NAD+ in the STD. GLY-Batch, no gene assigned.
- tetrahydrofolate + NADH + L-serine + H+ ⇌ H2O + glycine + 5-methyl-tetrahydrofolate + NAD+ in the STD. 5M-THFRecharge, no gene assigned.
- formate + 5-phospho-α-D-ribose 1-diphosphate + 2 L-glutamine + 10-formyl-tetrahydrofolate + bicarbonate + H2O + glycine + L-aspartate + 6 ATP → fumarate + 6 ADP + diphosphate + 7 H+ + IMP + tetrahydrofolate + 6 phosphate + 2 L-glutamate in the STD. IMP-Batch, no gene assigned.
- succinate + NAD+ ⇌ NADH + fumarate + H+ in the STD. Succinate dehydrogenase, encoded by WP_016820038.1.
- formate + H+ → Conserved Quantity of External Protons representing pH + Placeholder for Carbon output measurements + formate in the STD. TCE_FORMATE, no gene assigned.
- 2 Conserved Quantity of External Protons representing pH + phosphate → phosphate + 2 H+ in the STD. TEC_Pi, no gene assigned.
- (S)-lactate + H+ → Conserved Quantity of External Protons representing pH + 3 Placeholder for Carbon output measurements + Lactate in the STD. TCE_L-LACTATE, no gene assigned.
- 2 Conserved Quantity of External Protons representing pH + sulfate → sulfate + 2 H+ in the STD. TEC_SULFATE, no gene assigned.
- nitrite + H+ ⇌ Conserved Quantity of External Protons representing pH + nitrite in the STD. TCE_NITRITE, no gene assigned.
- Conserved Quantity of External Protons representing pH ⇌ H+ in the STD. TCE_PROTONEFF, no gene assigned.
- (S)-3-hydroxybutanoyl-CoA + NAD+ ⇌ acetoacetyl-CoA + NADH + H+ in the STD. 3-HYDROXYBUTYRYL-COA-DEHYDROGENASE-RXN, no gene assigned.
- Placeholder for a PEPTIDOGLYCAN + 4 H+ → Charge balanced Peptidoglycan for the cell Wall in the STD. Biomass_PeptidoGlycan, no gene assigned.
- 0.0135135 Charge balanced Peptidoglycan for the cell Wall → A Single carbon unit of the cell wall composition. in the STD. Single_Carbon_Cell_Wall, no gene assigned.
- 0.249 A Single carbon unit of the cell wall composition. + 0.598 A Single carbon unit with the protein composition. + 0.085 A Single carbon unit of the LIPID composition + 0.068 A Single carbon unit of the NUCLEIC ACID composition → Placeholder for Carbon output measurements + A one carbon unit of Biomass in the STD. Biomass, no gene assigned.
- 3-phospho-D-glycerate + 3 NADH + 2 ATP + sulfate + 2 H+ + acetyl-CoA + L-glutamate → L-cysteine + adenosine 3',5'-bisphosphate + ADP + 3 NAD+ + diphosphate + 2-oxoglutarate + 2 H2O + CoA + phosphate + acetate in the STD. CYS-Batch, no gene assigned.
- 0.00774945 L-cysteine + 0.0509455 L-aspartate + 0.0230573 L-histidine + 0.064055 L-serine + 0.0424442 L-glutamine + 0.0534385 L-lysine + 0.0403098 L-phenylalanine + 0.0398768 L-proline + 0.0557634 L-threonine + 0.0154245 H+ + 0.0714056 L-valine + 0.0727206 glycine + 0.0669493 L-isoleucine + 0.100598 L-leucine + 0.0495523 L-arginine + 0.0123174 L-tryptophan + 0.0790769 L-alanine + 0.0674698 L-glutamate + 0.0388552 L-asparagine + 0.0350806 L-tyrosine + 0.0283348 L-methionine → Placeholder for a PROTEIN in the STD. Protein_Production, no gene assigned.
- 0.199857 Placeholder for a PROTEIN → A Single carbon unit with the protein composition. in the STD. Single_Carbon_PROTEIN_Unit, no gene assigned.
- CoA + 2-oxoglutarate + NAD+ → NADH + succinyl-CoA + CO2 in the STD. 2OXOGLUTARATEDEH-RXN, no gene assigned.
- L-aspartate + 2 NADH + succinyl-CoA + pyruvate + 2 H+ + ATP + L-glutamate → succinate + ADP + 2 NAD+ + L-lysine + CO2 + 2-oxoglutarate + CoA + phosphate in the STD. LYS-Batch, no gene assigned.
- NADH + Placeholder for an oxidized carbon structure + H+ ⇌ H2O + Placeholder for a reduced carbon structure + NAD+ in the STD. DEHOG, no gene assigned.
- H2O + IMP + NAD+ + 3 ATP + ammonia → NADH + 2 ADP + diphosphate + 2 H+ + GTP + AMP in the STD. GTP-Batch, no gene assigned.
- NADH + ATP + H+ → H2O + dATP + NAD+ in the STD. DATP-Batch, no gene assigned.
- 0.128903 GTP + 0.116256 dGTP + 0.103609 CTP + 0.133744 dTTP + 0.133744 dATP + H+ + H2O + 0.130542 UTP + 0.136946 ATP + 0.116256 dCTP → diphosphate + Copmosition of the nucleic acids in the STD. NucleotideComposition, no gene assigned.
- 0.103631 Copmosition of the nucleic acids → A Single carbon unit of the NUCLEIC ACID composition in the STD. Single_Carbon_NUCLEOTIDE_Unit, no gene assigned.
- 3 H2O + L-glutamine + 5-phospho-α-D-ribose 1-diphosphate + 2 NAD+ + ATP → 2 NADH + 2 diphosphate + 2-oxoglutarate + L-histidine + 5 H+ + phosphate + aminoimidazole carboxamide ribonucleotide in the STD. HIS-Batch, no gene assigned.
- 10-formyl-tetrahydrofolate + aminoimidazole carboxamide ribonucleotide + ATP + L-aspartate → fumarate + ADP + 2 H+ + H2O + tetrahydrofolate + AMP + phosphate in the STD. AICAR-RECYCLING, no gene assigned.
- NADH + CTP + H+ → H2O + NAD+ + dCTP in the STD. DCTP-Batch, no gene assigned.
- H2O + dCTP → dUTP + ammonia in the STD. DUTP-Batch, no gene assigned.
- H2O + 5,10-methylenetetrahydrofolate + NADH + 2 ATP + dUTP → tetrahydrofolate + diphosphate + dTTP + NAD+ + 2 ADP in the STD. TTP-Batch, no gene assigned.
- H2O + 3-phospho-D-glycerate + L-glutamate + NAD+ → NADH + phosphate + 2-oxoglutarate + H+ + L-serine in the STD. SER-Batch, no gene assigned.
- GTP + NADH + H+ → H2O + dGTP + NAD+ in the STD. DGTP-Batch, no gene assigned.
- L-aspartate + L-glutamine + NAD+ + bicarbonate + 4 ATP + 5-phospho-α-D-ribose 1-diphosphate → NADH + 4 ADP + diphosphate + CO2 + UTP + 2 H+ + 2 phosphate + L-glutamate in the STD. UTP-Batch, no gene assigned.
- L-aspartate + NADH + 4 ATP + L-glutamine + bicarbonate + 2 H2O + acetyl-CoA + L-glutamate → fumarate + 3 ADP + NAD+ + diphosphate + 4 H+ + 2-oxoglutarate + L-arginine + CoA + AMP + 3 phosphate + acetate in the STD. ARG-Batch, no gene assigned.
- formate + H+ → CO2 + H2 in the STD. FHL-RXN, no gene assigned.
- 2 NADH + FAPart + 2 H+ → H2O + FAInit + 2 NAD+ + CO2 + FAElongation in the STD. FattyAcidElongation, no gene assigned.
- 6 NADH + 3 ATP + sn-glycerol-3-phosphate + 3 bicarbonate + 6 H+ + 6 acetyl-CoA + 18 FAElongation → 3 ADP + 6 NAD+ + 3 CO2 + 2 H2O + 6 CoA + 4 phosphate + Placeholder for a LIPID in the STD. LIPID-Batch, no gene assigned.
- 0.0196078 Placeholder for a LIPID → A Single carbon unit of the LIPID composition in the STD. Single_Carbon_LIPID_Unit, no gene assigned.
- H2O + adenosine 3',5'-bisphosphate → AMP + phosphate in the STD. 3-5-ADPRecovery, no gene assigned.
- H2O + L-aspartate + L-glutamine + ATP → AMP + diphosphate + L-glutamate + L-asparagine + H+ in the STD. ASN-Batch, no gene assigned.
- L-glutamate + ammonia + ATP → phosphate + L-glutamine + ADP in the STD. GLN-Batch, no gene assigned.
- H2O + UTP + L-glutamine + ATP → CTP + phosphate + L-glutamate + ADP + 2 H+ in the STD. CTP-Batch, no gene assigned.
- 3 NADH + oxaloacetate + pyruvate + 2 H+ + 2 ATP + 2 L-glutamate → L-isoleucine + 2 ADP + 3 NAD+ + 2 2-oxoglutarate + CO2 + 2 phosphate + ammonia in the STD. ILE-Batch, no gene assigned.
- NADH + 2-oxoglutarate + 2 H+ + ammonia → H2O + L-glutamate + NAD+ in the STD. GLT-Batch, no gene assigned.
- L-glutamate + pyruvate → L-alanine + 2-oxoglutarate in the STD. L-ALPHA-ALANINE-Batch, no gene assigned.
- NADH + 3 ATP + L-glutamine + D-fructose 6-phosphate + phosphoenolpyruvate + 11 isopentenyl diphosphate + H2O + acetyl-CoA + L-alanine → 2 ADP + NAD+ + 11 diphosphate + 2 H+ + Placeholder for a PEPTIDOGLYCAN + CoA + AMP + 4 phosphate in the STD. Peptidoglycan-Batch, no gene assigned.
- 3 NADH + pyruvate + 2 ATP + 3 H+ + D-glyceraldehyde 3-phosphate → ADP + 3 NAD+ + diphosphate + isopentenyl diphosphate + CO2 + 2 H2O + AMP in the STD. IPP-Batch, no gene assigned.
- H2O + ATP → phosphate + ADP + H+ in the STD. ATPase, no gene assigned.
- L-glutamate + 2 pyruvate + acetyl-CoA + H+ → CoA + 2-oxoglutarate + 2 CO2 + L-leucine in the STD. LEU-Batch, no gene assigned.
- 6 NADH + 3 ATP + oxaloacetate + sulfate + 5 H+ + 5-methyl-tetrahydrofolate + acetyl-CoA + L-glutamate → adenosine 3',5'-bisphosphate + 2 ADP + 6 NAD+ + diphosphate + 2-oxoglutarate + 3 H2O + L-methionine + CoA + tetrahydrofolate + phosphate + acetate in the STD. MET-Batch, no gene assigned.
- tetrahydrofolate + L-serine → H2O + glycine + 5,10-methylenetetrahydrofolate in the STD. METHYLENE-THF-Recycling, no gene assigned.
- H2O + diphosphate → 2 phosphate + H+ in the STD. INORGPYROPHOSPHATE-RXN, encoded by WP_017427885.1.
- nitrate + 4 NADH + 5 H+ → 3 H2O + ammonia + 4 NAD+ in the STD. NITRATE-REDUCTION-STEP1, no gene assigned.
- 2 NADH + oxaloacetate + H+ + H2O + 2 ATP + L-glutamate → 2 phosphate + 2-oxoglutarate + 2 NAD+ + 2 ADP + L-threonine in the STD. THR-Batch, no gene assigned.
- NADH + 2 phosphoenolpyruvate + D-erythrose 4-phosphate + H+ + ATP + L-glutamate → ADP + NAD+ + L-phenylalanine + 2-oxoglutarate + H2O + CO2 + 4 phosphate in the STD. PHE-Batch, no gene assigned.
- 2 NADH + L-glutamate + ATP + 2 H+ → H2O + L-proline + phosphate + 2 NAD+ + ADP in the STD. PRO-Batch, no gene assigned.
- L-glutamate + NADH + 2 pyruvate + 2 H+ → H2O + 2-oxoglutarate + NAD+ + CO2 + L-valine in the STD. VAL-Batch, no gene assigned.
- L-glutamate + oxaloacetate → L-aspartate + 2-oxoglutarate in the STD. L-ASPARTATE-Batch, no gene assigned.
- L-aspartate + 2 ATP + IMP → phosphate + fumarate + 3 ADP + 2 H+ in the STD. ATP-Batch, no gene assigned.
- L-glutamate + 2 phosphoenolpyruvate + D-erythrose 4-phosphate + ATP → L-tyrosine + 4 phosphate + 2-oxoglutarate + ADP + CO2 in the STD. TYR-Batch, no gene assigned.
- NADH + L-serine + L-glutamine + 2 phosphoenolpyruvate + D-erythrose 4-phosphate + ATP + 5-phospho-α-D-ribose 1-diphosphate → ADP + NAD+ + diphosphate + pyruvate + CO2 + D-glyceraldehyde 3-phosphate + 2 H2O + L-tryptophan + 4 phosphate + L-glutamate in the STD. TRP-Batch, no gene assigned.
- FAInit + acetyl-CoA + bicarbonate + ATP → CoA + phosphate + FAPart + ADP in the STD. FAInitiation, no gene assigned.
- Malonyl-acyl-carrierprotein- ⇌ FAPart in the STD. FAInitiReaction, no gene assigned.
- n-butanol → 4 Placeholder for Carbon output measurements + n-butanol in the STD. TCE_BUTANOL, no gene assigned.
- ethanol → 2 Placeholder for Carbon output measurements + ethanol in the STD. TCE_ETOH, no gene assigned.
- (2S)-propane-1,2-diol → 3 Placeholder for Carbon output measurements + PROPANE-1-2-DIOL in the STD. TCE_PROPANE-1-2-DIOL, no gene assigned.
- ribose-5-phosphate + 2 ATP → 5-phospho-α-D-ribose 1-diphosphate + 2 ADP + H+ in the STD. PRPP-Batch, no gene assigned.